# RNA degradation - Alteromonas mediterranea MED64
KEGG pathway amag03018
Organism: Alteromonas mediterranea MED64 (Prokaryotes > Bacteria > other Gammaproteobacteria > Alteromonas)
Genes are placed on KEGG's reference pathway by orthology. The organism may not use every step.
Class: Genetic Information Processing > Folding, sorting and degradation

The correct processing, quality control and turnover of cellular RNA molecules are critical to many aspects in the expression of genetic information. In eukaryotes, two major pathways of mRNA decay exist and both pathways are initiated by poly(A) shortening of the mRNA. In the 5' to 3' pathway, this is followed by decapping which then permits the 5' to 3' exonucleolytic degradation of transcripts. In the 3' to 5' pathway, the exosome, a large multisubunit complex, plays a key role. The exosome exists in archaeal cells, too. In bacteria, endoribonuclease E, a key enzyme involved in RNA decay and processing, organizes a protein complex called degradosome. RNase E or R interacts with the phosphate-dependent exoribonuclease polynucleotide phosphorylase, DEAD-box helicases, and additional factors in the RNA-degrading complex.

## Genes
* I533_02935: RNA pyrophosphohydrolase [K08311; EC 3.6.1.-]
* I533_08280: RNase E [K08300; EC 3.1.26.12]
* I533_02520: ATP-dependent RNA helicase RhlB [K03732; EC 5.6.2.7]
* I533_04305: enolase [K01689; EC 4.2.1.11]
* I533_09165: polynucleotide phosphorylase/polyadenylase [K00962; EC 2.7.7.8]
* I533_15640: ATP-dependent RNA helicase RhlE [K11927; EC 5.6.2.7]
* I533_16875: ribonuclease R [K12573; EC 3.1.13.1]
* I533_03020: ATP-dependent RNA helicase [K05592; EC 5.6.2.7]
* I533_00880: ATP-dependent DNA helicase [K03654; EC 5.6.2.4]
* I533_13775: RecQ domain-containing protein [K03654; EC 5.6.2.4]
* rho (I533_02530): transcription termination factor Rho [K03628]
* I533_11290: metallo-beta-lactamase family protein [K12574; EC 3.1.-.-]
* I533_09685: 6-phosphofructokinase [K00850; EC 2.7.1.11]
* dnaK (I533_07045): molecular chaperone DnaK [K04043]
* I533_18375: chaperonin GroEL [K04077; EC 5.6.1.7]
* I533_17660: RNA-binding protein Hfq [K03666]
* I533_03950: polyphosphate kinase [K00937; EC 2.7.4.1]
* I533_17285: poly(A) polymerase I [K00970; EC 2.7.7.19]
